Transport reactions in Homo sapiens (part 25 of 25)
Subsystem of Generic genome-scale metabolic model of Homo sapiens (QuantitativeBiology/ai-hackathon-humangem), a genome-scale metabolic model of Homo sapiens. It holds 4018 reactions and 538 genes.

3908. transport of dehydrocholic acid (cytosol to extracellular) (MAR10110)
   ATP [cytosol] + H2O [cytosol] + dehydrocholic acid [cytosol] -> ADP [cytosol] + H+ [cytosol] + Pi [cytosol] + dehydrocholic acid [extracellular]
   Genes: ABCB11 or ABCC3
   Evidence: PMID 17404808, 19498215

3909. transport of dehydrocholic acid (cytosol to extracellular) (MAR10120)
   2 Na+ [extracellular] + dehydrocholic acid [extracellular] -> 2 Na+ [cytosol] + dehydrocholic acid [cytosol]
   Genes: SLC10A1
   Evidence: PMID 17404808, 19498215

3910. transport of tauro-hyodeoxycholic acid (cytosol to extracellular) (MAR10125)
   ATP [cytosol] + H2O [cytosol] + tauro-hyodeoxycholic acid [cytosol] -> ADP [cytosol] + H+ [cytosol] + Pi [cytosol] + tauro-hyodeoxycholic acid [extracellular]
   Genes: ABCB11 or ABCC3
   Evidence: PMID 17404808, 19498215

3911. transport of tauro-hyodeoxycholic acid (cytosol to extracellular) (MAR10127)
   2 Na+ [extracellular] + tauro-hyodeoxycholic acid [extracellular] -> 2 Na+ [cytosol] + tauro-hyodeoxycholic acid [cytosol]
   Genes: SLC10A1
   Evidence: PMID 17404808, 19498215
   Rhea 72167; MetaNetX MNXR201688

3912. Transport of 11, 12-EET, FATP (MAR10146)
   11,12-EET [cytosol] + ATP [cytosol] + H2O [cytosol] -> 11,12-EET [extracellular] + ADP [cytosol] + H+ [cytosol] + Pi [cytosol]
   Evidence: PMID 23104810

3913. Transport of 11, 12-EET, Diffusion (MAR11574)
   11,12-EET [extracellular] -> 11,12-EET [cytosol]
   Evidence: PMID 17494091, 17164132, 8593700

3914. Transport of 14, 15-EET, Active Transport (MAR10147)
   14,15-EET [cytosol] + ATP [cytosol] + H2O [cytosol] -> 14,15-EET [extracellular] + ADP [cytosol] + H+ [cytosol] + Pi [cytosol]
   Evidence: PMID 9831619, 5555776, 23104810
   MetaNetX MNXR154993

3915. Transport of 14, 15-EET, Diffusion (MAR11575)
   14,15-EET [extracellular] -> 14,15-EET [cytosol]
   Evidence: PMID 17494091, 17164132, 8593700
   MetaNetX MNXR154994

3916. Transport of 12S-HHT, FATP (MAR10154)
   12(S)-HHT [cytosol] + ATP [cytosol] + H2O [cytosol] -> 12(S)-HHT [extracellular] + ADP [cytosol] + H+ [cytosol] + Pi [cytosol]
   Evidence: PMID 24653705, 9831619, 5555776, 23104810

3917. Transport of 12S-HHT by Diffusion (MAR11576)
   12(S)-HHT [extracellular] -> 12(S)-HHT [cytosol]
   Evidence: PMID 17494091, 17164132, 8593700

3918. Transport of 15-Hydroxy- (8Z, 11Z, 13E)-Eicosatrienoate, Active Transport (MAR10165)
   15(S)-HETrE [cytosol] + ATP [cytosol] + H2O [cytosol] -> 15(S)-HETrE [extracellular] + ADP [cytosol] + H+ [cytosol] + Pi [cytosol]
   Evidence: PMID 24653705, 9831619, 5555776, 23104810

3919. Transport of 15-Hydroxy- (8Z, 11Z, 13E)-Eicosatrienoate, Active (MAR11578)
   15(S)-HETrE [extracellular] + ATP [cytosol] + H2O [cytosol] -> 15(S)-HETrE [cytosol] + ADP [cytosol] + H+ [cytosol] + Pi [cytosol]
   Genes: SLC27A5 or SLC27A6 or SLC27A1 or SLC27A2 or SLC27A3 or SLC27A4
   Evidence: PMID 16868315, 17901542, 16357361, 17495600

3920. Transport of 15(S)-HEPE, Active Transport (MAR10171)
   15(S)-HEPE [cytosol] + ATP [cytosol] + H2O [cytosol] -> 15(S)-HEPE [extracellular] + ADP [cytosol] + H+ [cytosol] + Pi [cytosol]
   Evidence: PMID 24653705, 9831619, 5555776, 23104810
   MetaNetX MNXR155185

3921. Transport of 15(S)-HEPE, Diffusion (MAR11579)
   15(S)-HEPE [extracellular] -> 15(S)-HEPE [cytosol]
   Evidence: PMID 17494091, 17164132, 8593700
   MetaNetX MNXR155186

3922. Transport of 14, 15-DIHETE, Active Transport (MAR10173)
   14,15-DiHETE [cytosol] + ATP [cytosol] + H2O [cytosol] -> 14,15-DiHETE [extracellular] + ADP [cytosol] + H+ [cytosol] + Pi [cytosol]
   Evidence: PMID 24653705, 9831619, 5555776, 23104810
   MetaNetX MNXR155191

3923. Transport of 14, 15-DIHETE, Diffusion (MAR11580)
   14,15-DiHETE [extracellular] -> 14,15-DiHETE [cytosol]
   Evidence: PMID 17494091, 17164132, 8593700
   MetaNetX MNXR155192

3924. Transport of Thromboxane B2 (MAR10407)
   ATP [cytosol] + H2O [cytosol] + thromboxane B2 [cytosol] -> ADP [cytosol] + H+ [cytosol] + Pi [cytosol] + thromboxane B2 [extracellular]
   Evidence: PMID 15070098
   MetaNetX MNXR163125

3925. Transport of L-Normetanephrine (MAR10479)
   normetanephrine [extracellular] <-> normetanephrine [cytosol]
   Evidence: PMID 24870542
   MetaNetX MNXR143046

3926. L-Normetanephrine Seceretion via Secretory Vesicle (ATP Driven) (MAR11314)
   2 ATP [cytosol] + 2 H2O [cytosol] + 3 normetanephrine [cytosol] -> 2 ADP [cytosol] + 2 H+ [cytosol] + 3 normetanephrine [extracellular] + 2 Pi [cytosol]
   Evidence: PMID 21749716
   MetaNetX MNXR102002

3927. N-Acetylneuraminate Proton Symport (MAR11308), EC 3.1.4.12
   H+ [extracellular] + N-acetylneuraminate [extracellular] -> H+ [cytosol] + N-acetylneuraminate [cytosol]
   Evidence: PMID 21749716
   Rhea 28989, 28987; MetaNetX MNXR190113

3928. N-Acetylneuraminate Export (MAR11323)
   N-acetylneuraminate [cytosol] -> N-acetylneuraminate [extracellular]
   Evidence: PMID 25901891
   Rhea 28992, 28991; MetaNetX MNXR190115

3929. ABC-type xenobiotic transporter (MAR11587), EC 7.6.2.2, 7.6.2.1
   ATP [cytosol] + H2O [cytosol] + 1-Docosahexenoylglycerophosphocholine (Delta 4, 7, 10, 13, 16, 19), Sn1-Lpc (22:6) [cytosol] -> ADP [cytosol] + H+ [cytosol] + Pi [cytosol] + 1-Docosahexenoylglycerophosphocholine (Delta 4, 7, 10, 13, 16, 19), Sn1-Lpc (22:6) [extracellular]
   Genes: ABCB4 or ATP8B1 or ATP8B2 or ABCA1 or ATP10A
   Evidence: PMID 9070263, 11355874, 25947375
   MetaNetX MNXR160373

3930. ABC-type xenobiotic transporter (MAR11674), EC 7.6.2.2, 7.6.2.1
   1-Docosahexenoylglycerophosphocholine (Delta 4, 7, 10, 13, 16, 19), Sn1-Lpc (22:6) [extracellular] -> 1-Docosahexenoylglycerophosphocholine (Delta 4, 7, 10, 13, 16, 19), Sn1-Lpc (22:6) [cytosol]
   Evidence: PMID 10856719
   MetaNetX MNXR156984

3931. Transport of 2-Linoleoylglycerophosphocholine (MAR11588), EC 7.6.2.2, 7.6.2.1
   ATP [cytosol] + H2O [cytosol] + 2-Linoleoylglycerophosphocholine [cytosol] -> ADP [cytosol] + H+ [cytosol] + Pi [cytosol] + 2-Linoleoylglycerophosphocholine [extracellular]
   Genes: ABCB4 or ATP8B1 or ATP8B2 or ABCA1 or ATP10A
   Evidence: PMID 9070263, 11355874, 25947375
   MetaNetX MNXR160374

3932. Transport of 2-Linoleoylglycerophosphocholine, Vescicular (MAR11653)
   2-Linoleoylglycerophosphocholine [extracellular] -> 2-Linoleoylglycerophosphocholine [cytosol]
   Evidence: PMID 10856719
   MetaNetX MNXR156962

3933. Transport of 2-Oleoylglycerophosphocholine (MAR11589), EC 7.6.2.2, 7.6.2.1
   ATP [cytosol] + H2O [cytosol] + 2-Oleoylglycerophosphocholine [cytosol] -> ADP [cytosol] + H+ [cytosol] + Pi [cytosol] + 2-Oleoylglycerophosphocholine [extracellular]
   Genes: ABCB4 or ATP8B1 or ATP8B2 or ABCA1 or ATP10A
   Evidence: PMID 9070263, 11355874, 25947375
   MetaNetX MNXR160376

3934. Transport of 2-Oleoylglycerophosphocholine, Vescicular (MAR11654)
   2-Oleoylglycerophosphocholine [extracellular] -> 2-Oleoylglycerophosphocholine [cytosol]
   Evidence: PMID 10856719
   MetaNetX MNXR156963

3935. Transport of 2-Stearoylglycerophosphocholine (MAR11590), EC 7.6.2.2, 7.6.2.1
   ATP [cytosol] + H2O [cytosol] + 2-Stearoylglycerophosphocholine [cytosol] -> ADP [cytosol] + H+ [cytosol] + Pi [cytosol] + 2-Stearoylglycerophosphocholine [extracellular]
   Genes: ABCB4 or ATP8B1 or ATP8B2 or ABCA1 or ATP10A
   Evidence: PMID 9070263, 11355874, 25947375

3936. Transport of 2-Stearoylglycerophosphocholine, Vescicular (MAR11655)
   2-Stearoylglycerophosphocholine [extracellular] -> 2-Stearoylglycerophosphocholine [cytosol]
   Evidence: PMID 10856719

3937. Transport of 1-Arachidonoyl-Glycero-3-Phosphocholine (MAR11591), EC 7.6.2.2, 7.6.2.1
   ATP [cytosol] + H2O [cytosol] + 1-Arachidonoyl-Glycero-3-Phosphocholine [cytosol] -> ADP [cytosol] + H+ [cytosol] + Pi [cytosol] + 1-Arachidonoyl-Glycero-3-Phosphocholine [extracellular]
   Genes: ABCB4 or ATP8B1 or ATP8B2 or ABCA1 or ATP10A
   Evidence: PMID 9070263, 11355874, 25947375
   MetaNetX MNXR160381

3938. Transport of 1-Arachidonoyl-Glycero-3-Phosphocholine, Vescicular (MAR11656)
   1-Arachidonoyl-Glycero-3-Phosphocholine [extracellular] -> 1-Arachidonoyl-Glycero-3-Phosphocholine [cytosol]
   Evidence: PMID 10856719
   MetaNetX MNXR156966

3939. Transport of 1-Docosahexaenoylglycerophosphocholine (MAR11592), EC 7.6.2.2, 7.6.2.1
   ATP [cytosol] + H2O [cytosol] + 1-Docosahexaenoylglycerophosphocholine [cytosol] -> ADP [cytosol] + H+ [cytosol] + Pi [cytosol] + 1-Docosahexaenoylglycerophosphocholine [extracellular]
   Genes: ABCB4 or ATP8B1 or ATP8B2 or ABCA1 or ATP10A
   Evidence: PMID 9070263, 11355874, 25947375
   MetaNetX MNXR160385

3940. Transport of 1-Docosahexaenoylglycerophosphocholine, Vescicular (MAR11657)
   1-Docosahexaenoylglycerophosphocholine [extracellular] -> 1-Docosahexaenoylglycerophosphocholine [cytosol]
   Evidence: PMID 10856719
   MetaNetX MNXR156967

3941. Transport of 1-Eicosadienoylglycerophosphocholine (Delta 11, 14) (MAR11593), EC 7.6.2.2, 7.6.2.1
   ATP [cytosol] + H2O [cytosol] + 1-Eicosadienoylglycerophosphocholine (Delta 11,14) [cytosol] -> ADP [cytosol] + H+ [cytosol] + Pi [cytosol] + 1-Eicosadienoylglycerophosphocholine (Delta 11,14) [extracellular]
   Genes: ABCB4 or ATP8B1 or ATP8B2 or ABCA1 or ATP10A
   Evidence: PMID 9070263, 11355874, 25947375
   MetaNetX MNXR160387

3942. Transport of 1-Eicosadienoylglycerophosphocholine (Delta 11, 14), Vescicular (MAR11658)
   1-Eicosadienoylglycerophosphocholine (Delta 11,14) [extracellular] -> 1-Eicosadienoylglycerophosphocholine (Delta 11,14) [cytosol]
   Evidence: PMID 10856719
   MetaNetX MNXR156968

3943. Transport of 1-Eicosatrienoylglycerophosphocholine (Delta 11, 14, 17) (MAR11594), EC 7.6.2.2, 7.6.2.1
   ATP [cytosol] + H2O [cytosol] + 1-Eicosatrienoylglycerophosphocholine (Delta 11, 14, 17) [cytosol] -> ADP [cytosol] + H+ [cytosol] + Pi [cytosol] + 1-Eicosatrienoylglycerophosphocholine (Delta 11, 14, 17) [extracellular]
   Genes: ABCB4 or ATP8B1 or ATP8B2 or ABCA1 or ATP10A
   Evidence: PMID 9070263, 11355874, 25947375
   MetaNetX MNXR160388

3944. transport of 1-Eicosatrienoylglycerophosphocholine (cytosol to extracellular) (MAR11659)
   1-Eicosatrienoylglycerophosphocholine (Delta 11, 14, 17) [extracellular] -> 1-Eicosatrienoylglycerophosphocholine (Delta 11, 14, 17) [cytosol]
   Evidence: PMID 10856719
   MetaNetX MNXR156969

3945. Transport of 1-Heptadecanoylglycerophosphocholine (MAR11595), EC 7.6.2.2, 7.6.2.1
   ATP [cytosol] + H2O [cytosol] + 1-Heptadecanoylglycerophosphocholine [cytosol] -> ADP [cytosol] + H+ [cytosol] + Pi [cytosol] + 1-Heptadecanoylglycerophosphocholine [extracellular]
   Genes: ABCB4 or ATP8B1 or ATP8B2 or ABCA1 or ATP10A
   Evidence: PMID 9070263, 11355874, 25947375

3946. Transport of 1-Heptadecanoylglycerophosphocholine, Vescicular (MAR11660)
   1-Heptadecanoylglycerophosphocholine [extracellular] -> 1-Heptadecanoylglycerophosphocholine [cytosol]
   Evidence: PMID 10856719

3947. Transport of 1-Linoleoylglycerophosphocholine (Delta 9, 12) (MAR11596), EC 7.6.2.2, 7.6.2.1
   ATP [cytosol] + H2O [cytosol] + 1-Linoleoylglycerophosphocholine (Delta 9,12) [cytosol] -> ADP [cytosol] + H+ [cytosol] + Pi [cytosol] + 1-Linoleoylglycerophosphocholine (Delta 9,12) [extracellular]
   Genes: ABCB4 or ATP8B1 or ATP8B2 or ABCA1 or ATP10A
   Evidence: PMID 9070263, 11355874, 25947375
   MetaNetX MNXR174611

3948. Transport of 1-Linoleoylglycerophosphocholine (Delta 9, 12), Vescicular (MAR11661), EC 7.6.2.2, 7.6.2.1
   1-Linoleoylglycerophosphocholine (Delta 9,12) [extracellular] -> 1-Linoleoylglycerophosphocholine (Delta 9,12) [cytosol]
   Evidence: PMID 10856719
   MetaNetX MNXR156971

3949. Transport of 1-Myristoylglycerophosphocholine (MAR11597), EC 7.6.2.2, 7.6.2.1
   ATP [cytosol] + H2O [cytosol] + 1-Myristoylglycerophosphocholine [cytosol] -> ADP [cytosol] + H+ [cytosol] + Pi [cytosol] + 1-Myristoylglycerophosphocholine [extracellular]
   Genes: ABCB4 or ATP8B1 or ATP8B2 or ABCA1 or ATP10A
   Evidence: PMID 9070263, 11355874, 25947375

3950. Transport of 1-Myristoylglycerophosphocholine, Vescicular (MAR11662)
   1-Myristoylglycerophosphocholine [extracellular] -> 1-Myristoylglycerophosphocholine [cytosol]
   Evidence: PMID 10856719

3951. Transport of 1-Pentadecanoylglycerophosphocholine, Sn1-Lpc (15:0) (MAR11598), EC 7.6.2.2, 7.6.2.1
   ATP [cytosol] + H2O [cytosol] + 1-Pentadecanoylglycerophosphocholine, Sn1-Lpc (15:0) [cytosol] -> ADP [cytosol] + H+ [cytosol] + Pi [cytosol] + 1-Pentadecanoylglycerophosphocholine, Sn1-Lpc (15:0) [extracellular]
   Genes: ABCB4 or ATP8B1 or ATP8B2 or ABCA1 or ATP10A
   Evidence: PMID 9070263, 11355874, 25947375
   MetaNetX MNXR160394

3952. Transport of 1-Pentadecanoylglycerophosphocholine, Sn1-Lpc (15:0), Vescicular (MAR11663)
   1-Pentadecanoylglycerophosphocholine, Sn1-Lpc (15:0) [extracellular] -> 1-Pentadecanoylglycerophosphocholine, Sn1-Lpc (15:0) [cytosol]
   Evidence: PMID 10856719
   MetaNetX MNXR156973

3953. transport of 1-Octadeca-Trienoylglycerophosphocholine (cytosol to extracellular) (MAR11599), EC 7.6.2.2, 7.6.2.1
   ATP [cytosol] + H2O [cytosol] + 1-Octadeca-Trienoylglycerophosphocholine, Sn1-Lpc (18:3, Delta 9, 12, 15) [cytosol] -> ADP [cytosol] + H+ [cytosol] + Pi [cytosol] + 1-Octadeca-Trienoylglycerophosphocholine, Sn1-Lpc (18:3, Delta 9, 12, 15) [extracellular]
   Genes: ABCB4 or ATP8B1 or ATP8B2 or ABCA1 or ATP10A
   Evidence: PMID 9070263, 11355874, 25947375
   MetaNetX MNXR160398

3954. transport of 1-Octadeca-Trienoylglycerophosphocholine (cytosol to extracellular) (MAR11664)
   1-Octadeca-Trienoylglycerophosphocholine, Sn1-Lpc (18:3, Delta 9, 12, 15) [extracellular] -> 1-Octadeca-Trienoylglycerophosphocholine, Sn1-Lpc (18:3, Delta 9, 12, 15) [cytosol]
   Evidence: PMID 10856719
   MetaNetX MNXR156975

3955. transport of 1-Octadeca-Trienoylglycerophosphocholine (cytosol to extracellular) (MAR11600), EC 7.6.2.2, 7.6.2.1
   ATP [cytosol] + H2O [cytosol] + 1-Octadeca-Trienoylglycerophosphocholine, Sn1-Lpc (18:3, Delta 6, 9, 12) [cytosol] -> ADP [cytosol] + H+ [cytosol] + Pi [cytosol] + 1-Octadeca-Trienoylglycerophosphocholine, Sn1-Lpc (18:3, Delta 6, 9, 12) [extracellular]
   Genes: ABCB4 or ATP8B1 or ATP8B2 or ABCA1 or ATP10A
   Evidence: PMID 9070263, 11355874, 25947375
   MetaNetX MNXR160396

3956. transport of 1-Octadeca-Trienoylglycerophosphocholine (cytosol to extracellular) (MAR11665)
   1-Octadeca-Trienoylglycerophosphocholine, Sn1-Lpc (18:3, Delta 6, 9, 12) [extracellular] -> 1-Octadeca-Trienoylglycerophosphocholine, Sn1-Lpc (18:3, Delta 6, 9, 12) [cytosol]
   Evidence: PMID 10856719
   MetaNetX MNXR156974

3957. Transport of 1-NoNADecanoylglycerophosphocholine, Sn1-Lpc (19:0) (MAR11601), EC 7.6.2.2, 7.6.2.1
   ATP [cytosol] + H2O [cytosol] + 1-Nonadecanoylglycerophosphocholine, Sn1-Lpc (19:0) [cytosol] -> ADP [cytosol] + H+ [cytosol] + Pi [cytosol] + 1-Nonadecanoylglycerophosphocholine, Sn1-Lpc (19:0) [extracellular]
   Genes: ABCB4 or ATP8B1 or ATP8B2 or ABCA1 or ATP10A
   Evidence: PMID 9070263, 11355874, 25947375
   MetaNetX MNXR160400

3958. Transport of 1-NoNADecanoylglycerophosphocholine, Sn1-Lpc (19:0), Vescicular (MAR11666), EC 7.6.2.2, 7.6.2.1
   1-Nonadecanoylglycerophosphocholine, Sn1-Lpc (19:0) [extracellular] -> 1-Nonadecanoylglycerophosphocholine, Sn1-Lpc (19:0) [cytosol]
   Evidence: PMID 10856719
   MetaNetX MNXR156976

3959. Transport of 1-Eicosenoylglycerophosphocholine (Delta 11) , Sn1-Lpc (20:1) (MAR11602), EC 7.6.2.2, 7.6.2.1
   ATP [cytosol] + H2O [cytosol] + 1-Eicosenoylglycerophosphocholine (Delta 11) ,Sn1-Lpc (20:1) [cytosol] -> ADP [cytosol] + H+ [cytosol] + Pi [cytosol] + 1-Eicosenoylglycerophosphocholine (Delta 11) ,Sn1-Lpc (20:1) [extracellular]
   Genes: ABCB4 or ATP8B1 or ATP8B2 or ABCA1 or ATP10A
   Evidence: PMID 9070263, 11355874, 25947375
   MetaNetX MNXR160402

3960. transport of 1-Eicosenoylglycerophosphocholine... (cytosol to extracellular) (MAR11667), EC 7.6.2.2, 7.6.2.1
   1-Eicosenoylglycerophosphocholine (Delta 11) ,Sn1-Lpc (20:1) [extracellular] -> 1-Eicosenoylglycerophosphocholine (Delta 11) ,Sn1-Lpc (20:1) [cytosol]
   Evidence: PMID 10856719
   MetaNetX MNXR156977

3961. ABC-type xenobiotic transporter (MAR11603), EC 7.6.2.2, 7.6.2.1
   ATP [cytosol] + H2O [cytosol] + 1-Dihomo-Linolenoylglycerophosphocholine (20:3, Delta 8, 11, 14), Lysopc A C20:3 [cytosol] -> ADP [cytosol] + H+ [cytosol] + Pi [cytosol] + 1-Dihomo-Linolenoylglycerophosphocholine (20:3, Delta 8, 11, 14), Lysopc A C20:3 [extracellular]
   Genes: ABCB4 or ATP8B1 or ATP8B2 or ABCA1 or ATP10A
   Evidence: PMID 9070263, 11355874, 25947375
   MetaNetX MNXR160404

3962. ABC-type xenobiotic transporter (MAR11668), EC 7.6.2.2, 7.6.2.1
   1-Dihomo-Linolenoylglycerophosphocholine (20:3, Delta 8, 11, 14), Lysopc A C20:3 [extracellular] -> 1-Dihomo-Linolenoylglycerophosphocholine (20:3, Delta 8, 11, 14), Lysopc A C20:3 [cytosol]
   Evidence: PMID 10856719
   MetaNetX MNXR156978

3963. transport of 1-Eicosatetraenoylglycerophosphocholine... (cytosol to extracellular) (MAR11604), EC 7.6.2.2, 7.6.2.1
   ATP [cytosol] + H2O [cytosol] + 1-Eicosatetraenoylglycerophosphocholine (Delta 8, 11, 14, 17), Sn1-Lpc (20:4) [cytosol] -> ADP [cytosol] + H+ [cytosol] + Pi [cytosol] + 1-Eicosatetraenoylglycerophosphocholine (Delta 8, 11, 14, 17), Sn1-Lpc (20:4) [extracellular]
   Genes: ABCB4 or ATP8B1 or ATP8B2 or ABCA1 or ATP10A
   Evidence: PMID 9070263, 11355874, 25947375

3964. ABC-type xenobiotic transporter (MAR11669), EC 7.6.2.2, 7.6.2.1
   1-Eicosatetraenoylglycerophosphocholine (Delta 8, 11, 14, 17), Sn1-Lpc (20:4) [extracellular] -> 1-Eicosatetraenoylglycerophosphocholine (Delta 8, 11, 14, 17), Sn1-Lpc (20:4) [cytosol]
   Evidence: PMID 10856719

3965. ABC-type xenobiotic transporter (MAR11605), EC 7.6.2.2, 7.6.2.1
   ATP [cytosol] + H2O [cytosol] + 1-Eicosapentenoylglycerophosphocholine (Delta 5, 8, 11, 14, 17), Sn1-Lpc (20:5) [cytosol] -> ADP [cytosol] + H+ [cytosol] + Pi [cytosol] + 1-Eicosapentenoylglycerophosphocholine (Delta 5, 8, 11, 14, 17), Sn1-Lpc (20:5) [extracellular]
   Genes: ABCB4 or ATP8B1 or ATP8B2 or ABCA1 or ATP10A
   Evidence: PMID 9070263, 11355874, 25947375
   MetaNetX MNXR160408

3966. ABC-type xenobiotic transporter (MAR11670), EC 7.6.2.2, 7.6.2.1
   1-Eicosapentenoylglycerophosphocholine (Delta 5, 8, 11, 14, 17), Sn1-Lpc (20:5) [extracellular] -> 1-Eicosapentenoylglycerophosphocholine (Delta 5, 8, 11, 14, 17), Sn1-Lpc (20:5) [cytosol]
   Evidence: PMID 10856719
   MetaNetX MNXR156980

3967. transport of 1-Docosatetraenoylglycerophosphocholine... (cytosol to extracellular) (MAR11606), EC 7.6.2.2, 7.6.2.1
   ATP [cytosol] + H2O [cytosol] + 1-Docosatetraenoylglycerophosphocholine (Delta 7, 10, 13, 16), Sn1-Lpc (22:4) [cytosol] -> ADP [cytosol] + H+ [cytosol] + Pi [cytosol] + 1-Docosatetraenoylglycerophosphocholine (Delta 7, 10, 13, 16), Sn1-Lpc (22:4) [extracellular]
   Genes: ABCB4 or ATP8B1 or ATP8B2 or ABCA1 or ATP10A
   Evidence: PMID 9070263, 11355874, 25947375
   MetaNetX MNXR160410

3968. ABC-type xenobiotic transporter (MAR11671), EC 7.6.2.2, 7.6.2.1
   1-Docosatetraenoylglycerophosphocholine (Delta 7, 10, 13, 16), Sn1-Lpc (22:4) [extracellular] -> 1-Docosatetraenoylglycerophosphocholine (Delta 7, 10, 13, 16), Sn1-Lpc (22:4) [cytosol]
   Evidence: PMID 10856719
   MetaNetX MNXR156981

3969. ABC-type xenobiotic transporter (MAR11607), EC 7.6.2.2, 7.6.2.1
   ATP [cytosol] + H2O [cytosol] + 1-Docosapentenoylglycerophosphocholine (Delta 7, 10, 13, 16, 19), Sn1-Lpc (22:5)-W3 [cytosol] -> ADP [cytosol] + H+ [cytosol] + Pi [cytosol] + 1-Docosapentenoylglycerophosphocholine (Delta 7, 10, 13, 16, 19), Sn1-Lpc (22:5)-W3 [extracellular]
   Genes: ABCB4 or ATP8B1 or ATP8B2 or ABCA1 or ATP10A
   Evidence: PMID 9070263, 11355874, 25947375
   MetaNetX MNXR160414

3970. ABC-type xenobiotic transporter (MAR11672), EC 7.6.2.2, 7.6.2.1
   1-Docosapentenoylglycerophosphocholine (Delta 7, 10, 13, 16, 19), Sn1-Lpc (22:5)-W3 [extracellular] -> 1-Docosapentenoylglycerophosphocholine (Delta 7, 10, 13, 16, 19), Sn1-Lpc (22:5)-W3 [cytosol]
   Evidence: PMID 10856719
   MetaNetX MNXR156983

3971. ABC-type xenobiotic transporter (MAR11608), EC 7.6.2.2, 7.6.2.1
   ATP [cytosol] + H2O [cytosol] + 1-Docosapentenoylglycerophosphocholine (Delta 4, 7, 10, 13, 16), Sn1-Lpc (22:5)-W6 [cytosol] -> ADP [cytosol] + H+ [cytosol] + Pi [cytosol] + 1-Docosapentenoylglycerophosphocholine (Delta 4, 7, 10, 13, 16), Sn1-Lpc (22:5)-W6 [extracellular]
   Genes: ABCB4 or ATP8B1 or ATP8B2 or ABCA1 or ATP10A
   Evidence: PMID 9070263, 11355874, 25947375
   MetaNetX MNXR160412

3972. ABC-type xenobiotic transporter (MAR11673), EC 7.6.2.2, 7.6.2.1
   1-Docosapentenoylglycerophosphocholine (Delta 4, 7, 10, 13, 16), Sn1-Lpc (22:5)-W6 [extracellular] -> 1-Docosapentenoylglycerophosphocholine (Delta 4, 7, 10, 13, 16), Sn1-Lpc (22:5)-W6 [cytosol]
   Evidence: PMID 10856719
   MetaNetX MNXR156982

3973. Transport of 1-Lignocericylglycerophosphocholine (24:0), Lysopc A C24 (MAR11609), EC 7.6.2.2, 7.6.2.1
   ATP [cytosol] + H2O [cytosol] + 1-Lignocericylglycerophosphocholine (24:0), Lysopc A C24 [cytosol] -> ADP [cytosol] + H+ [cytosol] + Pi [cytosol] + 1-Lignocericylglycerophosphocholine (24:0), Lysopc A C24 [extracellular]
   Genes: ABCB4 or ATP8B1 or ATP8B2 or ABCA1 or ATP10A
   Evidence: PMID 9070263, 11355874, 25947375

3974. transport of 1-Lignocericylglycerophosphocholine (cytosol to extracellular) (MAR11675), EC 7.6.2.2, 7.6.2.1
   1-Lignocericylglycerophosphocholine (24:0), Lysopc A C24 [extracellular] -> 1-Lignocericylglycerophosphocholine (24:0), Lysopc A C24 [cytosol]
   Evidence: PMID 10856719

3975. Transport of 1-Oleoylglycerophosphocholine (Delta 9) (MAR11610), EC 7.6.2.2, 7.6.2.1
   ATP [cytosol] + H2O [cytosol] + 1-Oleoylglycerophosphocholine (Delta 9) [cytosol] -> ADP [cytosol] + H+ [cytosol] + Pi [cytosol] + 1-Oleoylglycerophosphocholine (Delta 9) [extracellular]
   Genes: ABCB4 or ATP8B1 or ATP8B2 or ABCA1 or ATP10A
   Evidence: PMID 9070263, 11355874, 25947375

3976. Transport of 1-Oleoylglycerophosphocholine (Delta 9), Vescicular (MAR11676), EC 7.6.2.2, 7.6.2.1
   1-Oleoylglycerophosphocholine (Delta 9) [extracellular] -> 1-Oleoylglycerophosphocholine (Delta 9) [cytosol]
   Evidence: PMID 10856719

3977. Transport of 1-Palmitoleoylglycerophosphocholine (Delta 9) (MAR11611), EC 7.6.2.2, 7.6.2.1
   ATP [cytosol] + H2O [cytosol] + 1-Palmitoleoylglycerophosphocholine (Delta 9) [cytosol] -> ADP [cytosol] + H+ [cytosol] + Pi [cytosol] + 1-Palmitoleoylglycerophosphocholine (Delta 9) [extracellular]
   Genes: ABCB4 or ATP8B1 or ATP8B2 or ABCA1 or ATP10A
   Evidence: PMID 9070263, 11355874, 25947375
   MetaNetX MNXR174608

3978. Transport of 1-Palmitoleoylglycerophosphocholine (Delta 9), Vescicular (MAR11678), EC 7.6.2.2, 7.6.2.1
   1-Palmitoleoylglycerophosphocholine (Delta 9) [extracellular] -> 1-Palmitoleoylglycerophosphocholine (Delta 9) [cytosol]
   Evidence: PMID 10856719
   MetaNetX MNXR156989

3979. Transport of 1-Stearoylglycerophosphocholine (MAR11612), EC 7.6.2.2, 7.6.2.1
   ATP [cytosol] + H2O [cytosol] + 1-Stearoylglycerophosphocholine [cytosol] -> ADP [cytosol] + H+ [cytosol] + Pi [cytosol] + 1-Stearoylglycerophosphocholine [extracellular]
   Genes: ABCB4 or ATP8B1 or ATP8B2 or ABCA1 or ATP10A
   Evidence: PMID 9070263, 11355874, 25947375

3980. Transport of 1-Stearoylglycerophosphocholine, Vescicular (MAR11679), EC 7.6.2.2, 7.6.2.1
   1-Stearoylglycerophosphocholine [extracellular] -> 1-Stearoylglycerophosphocholine [cytosol]
   Evidence: PMID 10856719

3981. Transport of 1-Didecanoylglycerophosphoethanolamine (C12:0 Pe) (MAR11613), EC 7.6.2.1
   ATP [cytosol] + H2O [cytosol] + 1-Didecanoylglycerophosphoethanolamine (C12:0 Pe) [cytosol] -> ADP [cytosol] + H+ [cytosol] + Pi [cytosol] + 1-Didecanoylglycerophosphoethanolamine (C12:0 Pe) [extracellular]
   Genes: ATP11A or ATP11C
   Evidence: PMID 25947375

3982. Transport of 1-Didecanoylglycerophosphoethanolamine (C12:0 Pe), Vescicular (MAR11680), EC 7.6.2.2, 7.6.2.1
   1-Didecanoylglycerophosphoethanolamine (C12:0 Pe) [extracellular] -> 1-Didecanoylglycerophosphoethanolamine (C12:0 Pe) [cytosol]
   Evidence: PMID 10856719

3983. Transport of 1-Tridecanoylglycerophosphoethanolamine (C13:0 Pe) (MAR11614), EC 7.6.2.1
   ATP [cytosol] + H2O [cytosol] + 1-Tridecanoylglycerophosphoethanolamine (C13:0 Pe) [cytosol] -> ADP [cytosol] + H+ [cytosol] + Pi [cytosol] + 1-Tridecanoylglycerophosphoethanolamine (C13:0 Pe) [extracellular]
   Genes: ATP11A or ATP11C
   Evidence: PMID 25947375
   MetaNetX MNXR162430

3984. Transport of 1-Tridecanoylglycerophosphoethanolamine (C13:0 Pe), Vescicular (MAR11681), EC 7.6.2.2, 7.6.2.1
   1-Tridecanoylglycerophosphoethanolamine (C13:0 Pe) [extracellular] -> 1-Tridecanoylglycerophosphoethanolamine (C13:0 Pe) [cytosol]
   Evidence: PMID 10856719
   MetaNetX MNXR156994

3985. Transport of 1-Myristoylglycerophosphoethanolamine (C14:0 Pe) (MAR11615), EC 7.6.2.1
   ATP [cytosol] + H2O [cytosol] + 1-Myristoylglycerophosphoethanolamine (C14:0 Pe) [cytosol] -> ADP [cytosol] + H+ [cytosol] + Pi [cytosol] + 1-Myristoylglycerophosphoethanolamine (C14:0 Pe) [extracellular]
   Genes: ATP11A or ATP11C
   Evidence: PMID 25947375

3986. Transport of 1-Myristoylglycerophosphoethanolamine (C14:0 Pe), Vescicular (MAR11682), EC 7.6.2.2, 7.6.2.1
   1-Myristoylglycerophosphoethanolamine (C14:0 Pe) [extracellular] -> 1-Myristoylglycerophosphoethanolamine (C14:0 Pe) [cytosol]
   Evidence: PMID 10856719

3987. Transport of 1-Pentadecanoylglycerophosphoethanolamine (C15:0 Pe) (MAR11616), EC 7.6.2.1
   ATP [cytosol] + H2O [cytosol] + 1-Pentadecanoylglycerophosphoethanolamine (C15:0 Pe) [cytosol] -> ADP [cytosol] + H+ [cytosol] + Pi [cytosol] + 1-Pentadecanoylglycerophosphoethanolamine (C15:0 Pe) [extracellular]
   Genes: ATP11A or ATP11C
   Evidence: PMID 25947375
   MetaNetX MNXR160481

3988. Transport of 1-Pentadecanoylglycerophosphoethanolamine (C15:0 Pe), Vescicular (MAR11683), EC 7.6.2.2, 7.6.2.1
   1-Pentadecanoylglycerophosphoethanolamine (C15:0 Pe) [extracellular] -> 1-Pentadecanoylglycerophosphoethanolamine (C15:0 Pe) [cytosol]
   Evidence: PMID 10856719
   MetaNetX MNXR156996

3989. Transport of 1-Hexadecenoylglycerophosphoethanolamine (C16:1 Pe, Delta 9) (MAR11617), EC 7.6.2.1
   ATP [cytosol] + H2O [cytosol] + 1-Hexadecenoylglycerophosphoethanolamine (C16:1 Pe, Delta 9) [cytosol] -> ADP [cytosol] + H+ [cytosol] + Pi [cytosol] + 1-Hexadecenoylglycerophosphoethanolamine (C16:1 Pe, Delta 9) [extracellular]
   Genes: ATP11A or ATP11C
   Evidence: PMID 25947375
   MetaNetX MNXR160482

3990. transport of 1-Hexadecenoylglycerophosphoethanolamine (cytosol to extracellular) (MAR11684), EC 7.6.2.2, 7.6.2.1
   1-Hexadecenoylglycerophosphoethanolamine (C16:1 Pe, Delta 9) [extracellular] -> 1-Hexadecenoylglycerophosphoethanolamine (C16:1 Pe, Delta 9) [cytosol]
   Evidence: PMID 10856719
   MetaNetX MNXR156997

3991. Transport of 1-Heptadecanoylglycerophosphoethanolamine (C17:0 Pe) (MAR11618), EC 7.6.2.1
   ATP [cytosol] + H2O [cytosol] + 1-Heptadecanoylglycerophosphoethanolamine (C17:0 Pe) [cytosol] -> ADP [cytosol] + H+ [cytosol] + Pi [cytosol] + 1-Heptadecanoylglycerophosphoethanolamine (C17:0 Pe) [extracellular]
   Genes: ATP11A or ATP11C
   Evidence: PMID 25947375
   MetaNetX MNXR160483

3992. Transport of 1-Heptadecanoylglycerophosphoethanolamine (C17:0 Pe), Vescicular (MAR11685), EC 7.6.2.2, 7.6.2.1
   1-Heptadecanoylglycerophosphoethanolamine (C17:0 Pe) [extracellular] -> 1-Heptadecanoylglycerophosphoethanolamine (C17:0 Pe) [cytosol]
   Evidence: PMID 10856719
   MetaNetX MNXR156998

3993. 1-Eicosatrienoylglycerophosphoethanolamine (Delta 11, 14, 17), Lpe (20:3) (MAR11619), EC 7.6.2.1
   ATP [cytosol] + H2O [cytosol] + 1-Eicosatrienoylglycerophosphoethanolamine (Delta 11, 14, 17), Lpe (20:3) [cytosol] -> ADP [cytosol] + H+ [cytosol] + Pi [cytosol] + 1-Eicosatrienoylglycerophosphoethanolamine (Delta 11, 14, 17), Lpe (20:3) [extracellular]
   Genes: ATP11A or ATP11C
   Evidence: PMID 25947375
   MetaNetX MNXR160484

3994. transport of 1-Eicosatrienoylglycerophosphoethanolami... (cytosol to extracellular) (MAR11686), EC 7.6.2.2, 7.6.2.1
   1-Eicosatrienoylglycerophosphoethanolamine (Delta 11, 14, 17), Lpe (20:3) [extracellular] -> 1-Eicosatrienoylglycerophosphoethanolamine (Delta 11, 14, 17), Lpe (20:3) [cytosol]
   Evidence: PMID 10856719
   MetaNetX MNXR156999

3995. transport of 1-Docosahexenoylglyceroethanolamine... (cytosol to extracellular) (MAR11620), EC 7.6.2.1
   ATP [cytosol] + H2O [cytosol] + 1-Docosahexenoylglyceroethanolamine (Delta 4, 7, 10, 13, 16, 19), Lpe (22:6) [cytosol] -> ADP [cytosol] + H+ [cytosol] + Pi [cytosol] + 1-Docosahexenoylglyceroethanolamine (Delta 4, 7, 10, 13, 16, 19), Lpe (22:6) [extracellular]
   Genes: ATP11A or ATP11C
   Evidence: PMID 25947375

3996. ABC-type xenobiotic transporter (MAR11687), EC 7.6.2.2, 7.6.2.1
   1-Docosahexenoylglyceroethanolamine (Delta 4, 7, 10, 13, 16, 19), Lpe (22:6) [extracellular] -> 1-Docosahexenoylglyceroethanolamine (Delta 4, 7, 10, 13, 16, 19), Lpe (22:6) [cytosol]
   Evidence: PMID 10856719

3997. Transport of 2-Linoleoylglycerophosphoethanolamine (MAR11621), EC 7.6.2.1
   ATP [cytosol] + H2O [cytosol] + 2-Linoleoylglycerophosphoethanolamine [cytosol] -> ADP [cytosol] + H+ [cytosol] + Pi [cytosol] + 2-Linoleoylglycerophosphoethanolamine [extracellular]
   Genes: ATP11A or ATP11C
   Evidence: PMID 25947375
   MetaNetX MNXR160489

3998. Transport of 2-Linoleoylglycerophosphoethanolamine, Vescicular (MAR11688), EC 7.6.2.2, 7.6.2.1
   2-Linoleoylglycerophosphoethanolamine [extracellular] -> 2-Linoleoylglycerophosphoethanolamine [cytosol]
   Evidence: PMID 10856719
   MetaNetX MNXR157002

3999. Transport of 1-Arachidonoyl-Sn-Glycero-3-Phosphoethanolamine (MAR11622), EC 7.6.2.1
   ATP [cytosol] + H2O [cytosol] + 1-Arachidonoyl-Sn-Glycero-3-Phosphoethanolamine [cytosol] -> ADP [cytosol] + H+ [cytosol] + Pi [cytosol] + 1-Arachidonoyl-Sn-Glycero-3-Phosphoethanolamine [extracellular]
   Genes: ATP11A or ATP11C
   Evidence: PMID 25947375

4000. Transport of 1-Arachidonoyl-Sn-Glycero-3-Phosphoethanolamine, Vescicular (MAR11689), EC 7.6.2.2, 7.6.2.1
   1-Arachidonoyl-Sn-Glycero-3-Phosphoethanolamine [extracellular] -> 1-Arachidonoyl-Sn-Glycero-3-Phosphoethanolamine [cytosol]
   Evidence: PMID 10856719

4001. Transport of 1-Dihomo-Linolenoylglycerophosphoethanolamine (20:3, Delta 8, 11, 14) (MAR11623), EC 7.6.2.1
   ATP [cytosol] + H2O [cytosol] + 1-Dihomo-Linolenoylglycerophosphoethanolamine (20:3, Delta 8, 11, 14) [cytosol] -> ADP [cytosol] + H+ [cytosol] + Pi [cytosol] + 1-Dihomo-Linolenoylglycerophosphoethanolamine (20:3, Delta 8, 11, 14) [extracellular]
   Genes: ATP11A or ATP11C
   Evidence: PMID 25947375
   MetaNetX MNXR160504

4002. ABC-type xenobiotic transporter (MAR11690), EC 7.6.2.2, 7.6.2.1
   1-Dihomo-Linolenoylglycerophosphoethanolamine (20:3, Delta 8, 11, 14) [extracellular] -> 1-Dihomo-Linolenoylglycerophosphoethanolamine (20:3, Delta 8, 11, 14) [cytosol]
   Evidence: PMID 10856719
   MetaNetX MNXR157005

4003. Transport of 1-Linoleoylglycerophosphoethanolamine (Delta 9, 12) (MAR11624), EC 7.6.2.1
   ATP [cytosol] + H2O [cytosol] + 1-Linoleoylglycerophosphoethanolamine (Delta 9,12) [cytosol] -> ADP [cytosol] + H+ [cytosol] + Pi [cytosol] + 1-Linoleoylglycerophosphoethanolamine (Delta 9,12) [extracellular]
   Genes: ATP11A or ATP11C
   Evidence: PMID 25947375

4004. Transport of 1-Linoleoylglycerophosphoethanolamine (Delta 9, 12), Vescicular (MAR11691), EC 7.6.2.2, 7.6.2.1
   1-Linoleoylglycerophosphoethanolamine (Delta 9,12) [extracellular] -> 1-Linoleoylglycerophosphoethanolamine (Delta 9,12) [cytosol]
   Evidence: PMID 10856719

4005. Transport of 1-Palmitoylglycerophosphoethanolamine (MAR11625), EC 7.6.2.1
   ATP [cytosol] + H2O [cytosol] + 1-Palmitoylglycerophosphoethanolamine [cytosol] -> ADP [cytosol] + H+ [cytosol] + Pi [cytosol] + 1-Palmitoylglycerophosphoethanolamine [extracellular]
   Genes: ATP11A or ATP11C
   Evidence: PMID 25947375

4006. Transport of 1-Palmitoylglycerophosphoethanolamine, Vescicular (MAR11693), EC 7.6.2.1
   1-Palmitoylglycerophosphoethanolamine [extracellular] -> 1-Palmitoylglycerophosphoethanolamine [cytosol]
   Evidence: PMID 10856719

4007. Transport of 1-Oleoylglycerophosphoethanolamine (Delta 9) (MAR11626), EC 7.6.2.1
   ATP [cytosol] + H2O [cytosol] + 1-Oleoylglycerophosphoethanolamine (Delta 9) [cytosol] -> ADP [cytosol] + H+ [cytosol] + Pi [cytosol] + 1-Oleoylglycerophosphoethanolamine (Delta 9) [extracellular]
   Genes: ATP11A or ATP11C
   Evidence: PMID 25947375
   MetaNetX MNXR160514

4008. Transport of 1-Oleoylglycerophosphoethanolamine (Delta 9), Vescicular (MAR11692), EC 7.6.2.1
   1-Oleoylglycerophosphoethanolamine (Delta 9) [extracellular] -> 1-Oleoylglycerophosphoethanolamine (Delta 9) [cytosol]
   Evidence: PMID 10856719
   MetaNetX MNXR157008

4009. Transport of 1-Palmitoylglycerophosphocholine (MAR11627), EC 7.6.2.2, 7.6.2.1
   ATP [cytosol] + H2O [cytosol] + 1-Palmitoylglycerophosphocholine [cytosol] -> ADP [cytosol] + H+ [cytosol] + Pi [cytosol] + 1-Palmitoylglycerophosphocholine [extracellular]
   Genes: ABCB4 or ATP8B1 or ATP8B2 or ABCA1 or ATP10A
   Evidence: PMID 9070263, 11355874, 25947375
   MetaNetX MNXR174607

4010. Transport of 1-Palmitoylglycerophosphocholine, Vescicular (MAR11677), EC 7.6.2.2, 7.6.2.1
   1-Palmitoylglycerophosphocholine [extracellular] -> 1-Palmitoylglycerophosphocholine [cytosol]
   Evidence: PMID 10856719
   MetaNetX MNXR198348

4011. Transport of 1-Stearoylglycerophosphoethanolamine (MAR11628), EC 7.6.2.1
   ATP [cytosol] + H2O [cytosol] + 1-Stearoylglycerophosphoethanolamine [cytosol] -> ADP [cytosol] + H+ [cytosol] + Pi [cytosol] + 1-Stearoylglycerophosphoethanolamine [extracellular]
   Genes: ATP11A or ATP11C
   Evidence: PMID 25947375
   MetaNetX MNXR160533

4012. Transport of 1-Stearoylglycerophosphoethanolamine, Vescicular (MAR11694), EC 7.6.2.1
   1-Stearoylglycerophosphoethanolamine [extracellular] -> 1-Stearoylglycerophosphoethanolamine [cytosol]
   Evidence: PMID 10856719
   MetaNetX MNXR157010

4013. Facilitated Diffusion via Aquaporin into Extracellular Space (MAR11775), EC 7.6.2.2
   methylamine [cytosol] <-> methylamine [extracellular]
   Genes: AQP8
   Evidence: PMID 15948717
   Rhea 74391; MetaNetX MNXR131494

4014. Rh (methylamine) (MAR11803)
   H+ [cytosol] + methylamine [extracellular] <-> H+ [extracellular] + methylamine [cytosol]
   Genes: RHBG or RHCG

4015. Uptake via Octn2 Transporter into Extracellular Space (MAR11808)
   hexadecenoylcarnitine(9) [extracellular] + Na+ [extracellular] -> hexadecenoylcarnitine(9) [cytosol] + Na+ [cytosol]
   Genes: SLC1A5 or SLC22A5
   Evidence: PMID 9685390, 11306651
   MetaNetX MNXR158109

4016. Passive Diffusion into Extracellular Space (MAR11948)
   hexadecenoylcarnitine(9) [cytosol] <-> hexadecenoylcarnitine(9) [extracellular]
   Evidence: PMID 26037250
   MetaNetX MNXR96389

4017. Transport As Vitamin D (MAR11815)
   calcitriol [extracellular] -> calcitriol [cytosol]
   Genes: SCARB1 or CD36
   MetaNetX MNXR142751

4018. Assumed Passive Diffusion into Extracellular Space (MAR11964)
   calcitriol [cytosol] -> calcitriol [extracellular]
   MetaNetX MNXR142751